One subsystem of SRR9220193.asm1 (Gibbons-Lab/2021_microbiome_course_data), a genome-scale metabolic model of an organism or community that the file does not name: 33 reactions and 21 genes.
The model file names no subsystems; reactions are grouped by the subsystem or pathway that their identifiers have in BiGG, VMH, KEGG or MetaCyc, so a group may be only a fragment of its pathway.

reaction | equation | compartment | EC | gene rule | PMID
Aminobutyraldehyde dehydrogenase | 4-Aminobutanal + H2O + NAD+ -> 4-Aminobutanoate + 2 H+ + NADH | cytosol | 1.2.1.-, 1.2.1.19, 1.2.1.3 | k141_166_20 | -
Acetylornithine deacetylase | N2-Acetyl-L-ornithine + H2O -> Acetate + Ornithine | cytosol | 3.5.1.14, 3.5.1.16 | k141_49_84 or k141_86_21 | -
Ornithine carbamoyltransferase | Carbamoyl phosphate + Ornithine <-> L-Citrulline + H+ + Phosphate | cytosol | 2.1.3.3 | k141_62_11 or k141_79_36 | -
Argininosuccinate synthase | L-Aspartate + ATP + L-Citrulline -> AMP + N(omega)-(L-Arginino)succinate + H+ + Diphosphate | cytosol | 6.3.4.5 | k141_90_20 or k141_90_21 | -
Argininosuccinate lyase | N(omega)-(L-Arginino)succinate <-> L-Arginine + Fumarate | cytosol | 4.3.2.1 | k141_90_20 | -
L Arginine pyruvate transaminase | L-Arginine + Pyruvate <-> 2-Oxoarginine + L-Alanine | cytosol | 2.6.1.84 | k141_9_29 | -
Ornithine carbamoyltransferase  catabolic | L-Citrulline + H+ + Phosphate -> Carbamoyl phosphate + Ornithine | cytosol | - | k141_79_36 | -
Ornithine Decarboxylase | H+ + Ornithine -> CO2 + Putrescine | cytosol | 4.1.1.17 | k141_111_82 | -
Spermidine synthase | S-Adenosylmethioninamine + Putrescine -> 5-Methylthioadenosine + H+ + Spermidine | cytosol | 2.5.1.16 | - | -
Methylthioadenosine nucleosidase | 5-Methylthioadenosine + H2O -> 5-Methylthio-D-ribose + Adenine | cytosol | 3.2.2.16, 3.2.2.9 | k141_106_63 | -
5-methylthioribose kinase | 5-Methylthio-D-ribose + ATP -> 5-Methylthio-5-deoxy-D-ribose 1-phosphate + ADP + H+ | cytosol | 2.7.1.100 | - | -
5-methylthioribose-1-phosphate isomerase | 5-Methylthio-5-deoxy-D-ribose 1-phosphate <-> 5-Methylthio-5-deoxy-D-ribulose 1-phosphate | cytosol | 5.3.1.23 | - | -
5-Methylthio-5-deoxy-D-ribulose 1-phosphate dehydratase | 5-Methylthio-5-deoxy-D-ribulose 1-phosphate -> 2,3-diketo-5-methylthio-1-phosphopentane + H2O | cytosol | 4.2.1.109 | - | -
Ornithine cyclodeaminase | Ornithine <-> Ammonium + L-Proline | cytosol | 4.3.1.12 | - | -
Acetylornithine transaminase | N2-Acetyl-L-ornithine + 2-Oxoglutarate <-> N-Acetyl-L-glutamate 5-semialdehyde + L-Glutamate | cytosol | 2.6.1.11 | - | -
N-acetylornithine deacetylase | N-Acetyl-L-glutamate 5-semialdehyde + H2O -> Acetate + L-Glutamate 5-semialdehyde | cytosol | - | k141_86_21 | -
L-glutamate 5-semialdehyde dehydratase (spontaneous) | L-Glutamate 5-semialdehyde -> 1-Pyrroline-5-carboxylate + H2O + H+ | cytosol | - | none (spontaneous) | -
Pyrroline-5-carboxylate reductase | 1-Pyrroline-5-carboxylate + 2 H+ + NADPH -> NADP+ + L-Proline | cytosol | 1.5.1.2 | k141_75_13 | -
Pyrroline-5-carboxylate reductase(nadh) | 1-Pyrroline-5-carboxylate + 2 H+ + NADH -> NAD+ + L-Proline | cytosol | 1.5.1.2, 1.5.99.8 | k141_75_13 | -
N-acetylglutamate synthase | Acetyl-CoA + L-Glutamate -> N-Acetyl-L-glutamate + CoA + H+ | cytosol | 2.3.1.1 | k141_157_8 | -
Glutamate 5-kinase | ATP + L-Glutamate -> ADP + L-Glutamate 5-phosphate | cytosol | 2.7.2.11 | k141_71_10 or k141_71_11 | -
Glutamate-5-semialdehyde dehydrogenase | L-Glutamate 5-phosphate + H+ + NADPH -> L-Glutamate 5-semialdehyde + NADP+ + Phosphate | cytosol | 1.2.1.41 | k141_71_11 | -
Glutamate 5 semialdehyde dehydrogenase | L-Glutamate 5-phosphate + H+ + NADH -> L-Glutamate 5-semialdehyde + NAD+ + Phosphate | cytosol | 1.2.1.41 | k141_71_11 | -
Adenosylmethionine decarboxylase | S-Adenosyl-L-methionine + H+ -> S-Adenosylmethioninamine + CO2 | cytosol | 4.1.1.50 | - | -
Carbamoyl-phosphate synthase (glutamine-hydrolysing) | 2 ATP + L-Glutamine + H2O + Bicarbonate -> 2 ADP + Carbamoyl phosphate + L-Glutamate + 2 H+ + Phosphate | cytosol | 6.3.5.5 | k141_62_10 or k141_62_11 or k141_62_8 or k141_62_9 or (k141_62_8 and k141_62_9) | -
L hydroxyproline reductase  NAD | L 1 Pyrroline 3 hydroxy 5 carboxylate + 2 H+ + NADH -> Trans 4 Hydroxy L proline + NAD+ | cytosol | 1.5.1.12, 1.5.1.2 | k141_75_13 | -
L hydroxyproline reductase  NADP | L 1 Pyrroline 3 hydroxy 5 carboxylate + 2 H+ + NADPH <-> Trans 4 Hydroxy L proline + NADP+ | cytosol | 1.5.1.12, 1.5.1.2 | k141_75_13 | -
PY5CCR | L 1 Pyrroline 3 hydroxy 5 carboxylate + NADH + 2 H+ -> Trans 4 Hydroxy L proline + NAD+ | cytosol | - | k141_75_13 | -
PY5CCR2 | L 1 Pyrroline 3 hydroxy 5 carboxylate + NADPH + 2 H+ -> Trans 4 Hydroxy L proline + NADP+ | cytosol | - | k141_75_13 | -
PY5CDHE | L 1 Pyrroline 3 hydroxy 5 carboxylate + 2 H2O + NADP+ -> L erythro 4 Hydroxyglutamate + H+ + NADPH | cytosol | - | - | -
L erythro 4 Hydroxyglutamate2 oxoglutarate aminotransferase | 2-Oxoglutarate + L erythro 4 Hydroxyglutamate -> 4 Hydroxy 2 oxoglutarate + L-Glutamate | cytosol | 2.6.1.23 | k141_106_12 or k141_111_74 or k141_9_29 | -
Succinate-semialdehyde dehydrogenase (NAD) | H2O + NAD+ + Succinic semialdehyde -> 2 H+ + NADH + Succinate | cytosol | 1.2.1.16, 1.2.1.24 | k141_131_50 or k141_166_20 or k141_23_11 | -
Succinate-semialdehyde dehydrogenase (NADP) | H2O + NADP+ + Succinic semialdehyde -> 2 H+ + NADPH + Succinate | cytosol | 1.2.1.16, 1.2.1.79 | k141_166_20 or k141_23_11 | -

Subsystem: Arginine and proline metabolism